# Metabolic pathways - Leeuwenhoekiella palythoae (part 5 of 6)
KEGG pathway lpal01100
Organism: Leeuwenhoekiella palythoae (Prokaryotes > Bacteria > Bacteroidota > Leeuwenhoekiella)
Derived from the reference map by orthology, which does not show that the pathway is active here.
Only part of this genome's gene assignments is listed here.

## Further reactions
2-Oxoglutaramate <=> 2-Oxoglutarate. 2-Oxoglutaramate + H2O <=> 2-Oxoglutarate + Ammonia (R00269, EC 3.5.1.3). Catalysed by omega-amidase: LDL79_06565.
L-Glutamate <=> D-Glutamate (R00260, EC 5.1.1.3). Catalysed by glutamate racemase: murI (LDL79_05175).
2-Oxoglutarate <=> L-Glutamate. 2 L-Glutamate + NADP+ <=> L-Glutamine + 2-Oxoglutarate + NADPH + H+ (R00114, EC 1.4.1.13). Catalysed by glutamate synthase (NADPH) small chain: LDL79_15185.
L-Glutamate <=> (S)-1-Pyrroline-5-carboxylate. (S)-1-Pyrroline-5-carboxylate + NAD+ + 2 H2O <=> L-Glutamate + NADH + H+ (R00707, EC 1.2.1.88). Catalysed by 1-pyrroline-5-carboxylate dehydrogenase: pruA.
Glyoxylate <=> Glycolate. Glycolate + NADP+ <=> Glyoxylate + NADPH + H+ (R00465, EC 1.1.1.79). Catalysed by glyoxylate/hydroxypyruvate reductase: LDL79_09360.
(4R)-4-Hydroxy-2-oxoglutarate <=> L-erythro-4-Hydroxyglutamate. L-erythro-4-Hydroxyglutamate + 2-Oxoglutarate <=> (4R)-4-Hydroxy-2-oxoglutarate + L-Glutamate (R05052, EC 2.6.1.1). Catalysed by aspartate aminotransferase: LDL79_04340, LDL79_12275.
L-erythro-4-Hydroxyglutamate <=> L-1-Pyrroline-3-hydroxy-5-carboxylate. L-1-Pyrroline-3-hydroxy-5-carboxylate + NAD+ + 2 H2O <=> L-erythro-4-Hydroxyglutamate + NADH + H+ (R04444, EC 1.2.1.88). Catalysed by 1-pyrroline-5-carboxylate dehydrogenase: pruA.
L-erythro-4-Hydroxyglutamate <=> L-1-Pyrroline-3-hydroxy-5-carboxylate. L-1-Pyrroline-3-hydroxy-5-carboxylate + NADP+ + 2 H2O <=> L-erythro-4-Hydroxyglutamate + NADPH + H+ (R04445, EC 1.2.1.88). Catalysed by 1-pyrroline-5-carboxylate dehydrogenase: pruA.
L-erythro-4-Hydroxyglutamate <=> L-4-Hydroxyglutamate semialdehyde. L-erythro-4-Hydroxyglutamate + NADH + H+ <=> L-4-Hydroxyglutamate semialdehyde + NAD+ + H2O (R05051, EC 1.2.1.88). Catalysed by 1-pyrroline-5-carboxylate dehydrogenase: pruA.
Hydroxypyruvate <=> 2-Hydroxy-3-oxopropanoate (R01394, EC 5.3.1.22). Catalysed by hydroxypyruvate isomerase: LDL79_08485.
Glycine <=> L-2-Amino-3-oxobutanoic acid. Acetyl-CoA + Glycine <=> CoA + L-2-Amino-3-oxobutanoic acid (R00371, EC 2.3.1.29). Catalysed by glycine C-acetyltransferase: kbl (LDL79_13615), LDL79_13675.
Glycine <=> L-Threonine. L-Threonine <=> Glycine + Acetaldehyde (R00751, EC 4.1.2.48). Catalysed by threonine aldolase: LDL79_01585.
Pyruvate <=> (S)-Lactate. (S)-Lactate + 2 Ferricytochrome c <=> Pyruvate + 2 Ferrocytochrome c + 2 H+ (R00196, EC 1.1.2.3). Catalysed by L-lactate dehydrogenase (cytochrome): LDL79_02560.
Acetate <=> Acetyl adenylate. ATP + Acetate <=> Diphosphate + Acetyl adenylate (R00316, EC 6.2.1.1). Catalysed by acetyl-CoA synthetase: acs.
Acetyl adenylate <=> Acetyl-CoA. Acetyl adenylate + CoA <=> AMP + Acetyl-CoA (R00236, EC 6.2.1.1). Catalysed by acetyl-CoA synthetase: acs.
Acetaldehyde <=> Acetate. Acetaldehyde + NADP+ + H2O <=> Acetate + NADPH + H+ (R00711, EC 1.2.1.-). Catalysed by aldehyde dehydrogenase: LDL79_04240.
alpha-D-Ribose 1,2-cyclic phosphate 5-phosphate <=> D-Ribose 1,5-bisphosphate. alpha-D-Ribose 1,2-cyclic phosphate 5-phosphate + H2O <=> D-Ribose 1,5-bisphosphate (R10205, EC 3.1.4.55). Catalysed by phosphoribosyl 1,2-cyclic phosphate phosphodiesterase: LDL79_14170.
Pyruvate <=> Acetyl-CoA. Pyruvate + CoA + NAD+ <=> Acetyl-CoA + CO2 + NADH + H+ (R00209, EC 1.2.1.104). Catalysed by pyruvate dehydrogenase E1 component subunit alpha: pdhA (LDL79_11115); pyruvate dehydrogenase E1 component subunit beta: LDL79_09275; dihydrolipoyl dehydrogenase: lpdA; pyruvate dehydrogenase E2 component (dihydrolipoyllysine-residue acetyltransferase): LDL79_11120.
Pyruvate <=> (R)-Lactate. (R)-Lactate + NAD+ <=> Pyruvate + NADH + H+ (R00704, EC 1.1.1.28). Catalysed by D-lactate dehydrogenase: LDL79_04215.
Pyruvate <=> L-Cysteine. L-Cysteine + H2O <=> Hydrogen sulfide + Pyruvate + Ammonia (R00782, EC 4.4.1.1, 4.4.1.13). Catalysed by cystathionine gamma-lyase: LDL79_13165; cysteine-S-conjugate beta-lyase: LDL79_07830.
L-Cystine <=> Thiocysteine. L-Cystine + H2O <=> Pyruvate + Ammonia + Thiocysteine (R02408, EC 4.4.1.1, 4.4.1.13). Catalysed by cystathionine gamma-lyase: LDL79_13165; cysteine-S-conjugate beta-lyase: LDL79_07830.
L-Cysteate <=> 3-Sulfopyruvate. L-Cysteate + 2-Oxoglutarate <=> 3-Sulfopyruvate + L-Glutamate (R02433, EC 2.6.1.1). Catalysed by aspartate aminotransferase: LDL79_04340, LDL79_12275.
D-Alanine <=> D-Alanyl-D-alanine. ATP + 2 D-Alanine <=> ADP + Orthophosphate + D-Alanyl-D-alanine (R01150, EC 6.3.2.4). Catalysed by D-alanine-D-alanine ligase: LDL79_02955.
3-Sulfinylpyruvate <=> 3-Sulfino-L-alanine. 3-Sulfino-L-alanine + 2-Oxoglutarate <=> 3-Sulfinylpyruvate + L-Glutamate (R02619, EC 2.6.1.1). Catalysed by aspartate aminotransferase: LDL79_04340, LDL79_12275.
L-Cysteine + [Enzyme]-cysteine <=> [Enzyme]-S-sulfanylcysteine. [Enzyme]-cysteine + L-Cysteine <=> [Enzyme]-S-sulfanylcysteine + L-Alanine (R07460, EC 2.8.1.7). Catalysed by cysteine desulfurase: LDL79_15525.
Mercaptopyruvate <=> L-Cysteine. L-Cysteine + 2-Oxoglutarate <=> Mercaptopyruvate + Glutamate (R00896, EC 2.6.1.1). Catalysed by aspartate aminotransferase: LDL79_04340, LDL79_12275.
Phosphoenolpyruvate <=> Pyruvate. Nucleoside triphosphate + Pyruvate <=> NDP + Phosphoenolpyruvate (R02320, EC 2.7.1.40). Catalysed by pyruvate kinase: pyk.
2-Oxoglutarate <=> Succinyl-CoA. 2-Oxoglutarate + CoA + NAD+ <=> Succinyl-CoA + CO2 + NADH + H+ (R08549, EC 1.2.1.105). Catalysed by 2-oxoglutarate dehydrogenase E1 component: LDL79_05610; dihydrolipoyl dehydrogenase: lpdA; 2-oxoglutarate dehydrogenase E2 component (dihydrolipoamide succinyltransferase): odhB, LDL79_13765.
D-Glutamate <=> D-Glutamine. D-Glutamine + H2O <=> D-Glutamate + Ammonia (R01579, EC 3.5.1.2). Catalysed by glutaminase: LDL79_11670.
D-Phenylalanine <=> Phenylpyruvate. D-Phenylalanine + H2O + Quinone <=> Phenylpyruvate + Ammonia + Hydroquinone (R01374, EC 1.4.5.1). Catalysed by D-amino-acid dehydrogenase: LDL79_09585.
Phenylpyruvate <=> 2-Hydroxyphenylacetate. Phenylpyruvate + Oxygen <=> 2-Hydroxyphenylacetate + CO2 (R01372, EC 1.13.11.27). Catalysed by 4-hydroxyphenylpyruvate dioxygenase: hppD.
2-Phenylacetamide <=> Phenylacetic acid. 2-Phenylacetamide + H2O <=> Phenylacetic acid + Ammonia (R02540, EC 3.5.1.4). Catalysed by amidase: LDL79_13820.
L-Phenylalanine <=> 2-Phenylacetamide. L-Phenylalanine + Oxygen <=> 2-Phenylacetamide + CO2 (R00698, EC 1.11.1.21). Catalysed by catalase-peroxidase: katG (LDL79_04220).
L-Phenylalanine <=> L-Tyrosine. Tetrahydrobiopterin + L-Phenylalanine + Oxygen <=> Dihydrobiopterin + L-Tyrosine + H2O (R01795, EC 1.14.16.1). Catalysed by phenylalanine-4-hydroxylase: LDL79_10415.
Mandelonitrile <=> Prunasin. Prunasin + H2O <=> Mandelonitrile + D-Glucose (R02558, EC 3.2.1.21). Catalysed by beta-glucosidase: bglX (LDL79_08590), LDL79_10060, bglX (LDL79_12685), LDL79_16085.
Prunasin <=> Amygdalin. Prunasin + D-Glucose <=> Amygdalin + H2O (R02985, EC 3.2.1.21). Catalysed by beta-glucosidase: bglX, LDL79_10060, LDL79_16085.
Isoquercitrin <=> Rutin. Rutin + H2O <=> Isoquercitrin + beta-L-Rhamnose (R13063, EC 3.2.1.40). Catalysed by alpha-L-rhamnosidase: LDL79_02500.
Quercetin <=> Isoquercitrin. Isoquercitrin + H2O <=> Quercetin + beta-D-Glucose (R13065, EC 3.2.1.21). Catalysed by beta-glucosidase: bglX, LDL79_10060, LDL79_16085.
4-Coumaryl alcohol <=> p-Hydroxyphenyl lignin (R04007, EC 1.11.1.21). Catalysed by catalase-peroxidase: katG.
Coniferyl alcohol <=> Guaiacyl lignin (R02596, EC 1.11.1.21). Catalysed by catalase-peroxidase: katG.
Sinapyl alcohol <=> Syringyl lignin (R03919, EC 1.11.1.21). Catalysed by catalase-peroxidase: katG.
Itaconate <=> Itaconyl-CoA. ATP + Itaconate + CoA <=> ADP + Orthophosphate + Itaconyl-CoA (R02404, EC 6.2.1.5). Catalysed by succinyl-CoA synthetase alpha subunit: sucD; succinyl-CoA synthetase beta subunit: sucC.
D-Ribulose 5-phosphate <=> D-Ribulose. ATP + D-Ribulose <=> ADP + D-Ribulose 5-phosphate (R01526, EC 2.7.1.16). Catalysed by L-ribulokinase: LDL79_13940.
GTP <=> Guanosine 3'-diphosphate 5'-triphosphate. ATP + GTP <=> AMP + Guanosine 3'-diphosphate 5'-triphosphate (R00429, EC 2.7.6.5). Catalysed by GTP diphosphokinase / guanosine-3',5'-bis(diphosphate) 3'-diphosphatase: LDL79_14785.
Guanosine 3'-diphosphate 5'-triphosphate <=> Guanosine 3',5'-bis(diphosphate). Guanosine 3'-diphosphate 5'-triphosphate + H2O <=> Guanosine 3',5'-bis(diphosphate) + Orthophosphate (R03409, EC 3.6.1.11, 3.6.1.40). Catalysed by exopolyphosphatase / guanosine-5'-triphosphate,3'-diphosphate pyrophosphatase: LDL79_14665.
Guanosine 3',5'-bis(diphosphate) <=> GDP. Guanosine 3',5'-bis(diphosphate) + H2O <=> GDP + Diphosphate (R00336, EC 3.1.7.2). Catalysed by GTP diphosphokinase / guanosine-3',5'-bis(diphosphate) 3'-diphosphatase: LDL79_14785.
GDP <=> GTP. GTP + Pyruvate <=> GDP + Phosphoenolpyruvate (R00430, EC 2.7.1.40). Catalysed by pyruvate kinase: pyk.
GTP <=> 3',5'-Cyclic GMP. GTP <=> 3',5'-Cyclic GMP + Diphosphate (R00434, EC 4.6.1.1). Catalysed by adenylate cyclase: LDL79_01965; adenylate cyclase, class 2: LDL79_14765.
Xanthosine 5'-phosphate <=> Xanthosine. Xanthosine 5'-phosphate + H2O <=> Xanthosine + Orthophosphate (R02719, EC 3.1.3.5). Catalysed by 5'-nucleotidase: LDL79_17135; 5'-nucleotidase: LDL79_04980; 5'/3'-nucleotidase: surE.
Xanthosine <=> Xanthine. Xanthosine + Orthophosphate <=> Xanthine + alpha-D-Ribose 1-phosphate (R02297, EC 2.4.2.1). Catalysed by purine-nucleoside phosphorylase: LDL79_05005.
dGTP <=> dGMP. dGTP + H2O <=> dGMP + Diphosphate (R01855, EC 3.6.1.-). Catalysed by XTP/dITP diphosphohydrolase: LDL79_00455.
dGTP <=> Deoxyguanosine. dGTP + H2O <=> Deoxyguanosine + Triphosphate (R01856, EC 3.1.5.1). Catalysed by dGTPase: LDL79_05665.
Deoxyguanosine <=> dGMP. dGMP + H2O <=> Deoxyguanosine + Orthophosphate (R01968, EC 3.1.3.5). Catalysed by 5'-nucleotidase: LDL79_17135; 5'-nucleotidase: LDL79_04980; 5'/3'-nucleotidase: surE.
Deoxyguanosine <=> Guanine. Deoxyguanosine + Orthophosphate <=> Guanine + 2-Deoxy-D-ribose 1-phosphate (R01969, EC 2.4.2.1). Catalysed by purine-nucleoside phosphorylase: LDL79_05005.
Dihydrofolate <=> Folate. Dihydrofolate + NAD+ <=> Folate + NADH + H+ (R02235, EC 1.5.1.3). Catalysed by dihydrofolate reductase: LDL79_09210.
Folate <=> Tetrahydrofolate. Tetrahydrofolate + 2 NAD+ <=> Folate + 2 NADH + 2 H+ (R00937, EC 1.5.1.3). Catalysed by dihydrofolate reductase: LDL79_09210.
Tetrahydrofolate <=> 10-Formyltetrahydrofolate. 10-Formyltetrahydrofolate + H2O <=> Formate + Tetrahydrofolate (R00944, EC 3.5.1.10). Catalysed by formyltetrahydrofolate deformylase: purU (LDL79_04395).
Folinic acid <=> 5,10-Methenyltetrahydrofolate. ATP + Folinic acid + H+ <=> ADP + Orthophosphate + 5,10-Methenyltetrahydrofolate (R02301, EC 6.3.3.2). Catalysed by 5-formyltetrahydrofolate cyclo-ligase: LDL79_07905.
Tetrahydrofolate <=> 10-Formyltetrahydrofolate. L-Methionyl-tRNA + 10-Formyltetrahydrofolate <=> Tetrahydrofolate + N-Formylmethionyl-tRNA (R03940, EC 2.1.2.9). Catalysed by methionyl-tRNA formyltransferase: fmt (LDL79_01405).
Tetrahydrofolate <=> 5,10-Methenyltetrahydrofolate. 5'-Phosphoribosylglycinamide + 5,10-Methenyltetrahydrofolate + H2O <=> 5'-Phosphoribosyl-N-formylglycinamide + Tetrahydrofolate (R04326, EC 2.1.2.2). Catalysed by phosphoribosylglycinamide formyltransferase 1: purN.
Folate <=> Tetrahydrofolate. Tetrahydrofolate + 2 NADP+ <=> Folate + 2 NADPH + 2 H+ (R00940, EC 1.5.1.3). Catalysed by dihydrofolate reductase: LDL79_09210.
Dihydrofolate <=> Folate. Dihydrofolate + NADP+ <=> Folate + NADPH + H+ (R02236, EC 1.5.1.3). Catalysed by dihydrofolate reductase: LDL79_09210.
Adenosine <=> Adenine. Adenosine + Orthophosphate <=> Adenine + alpha-D-Ribose 1-phosphate (R01561, EC 2.4.2.1). Catalysed by purine-nucleoside phosphorylase: LDL79_05005.
AMP <=> Adenine. AMP + Diphosphate <=> Adenine + 5-Phospho-alpha-D-ribose 1-diphosphate (R00190, EC 2.4.2.7). Catalysed by adenine phosphoribosyltransferase: LDL79_11785.
ATP <=> 3',5'-Cyclic AMP. ATP <=> 3',5'-Cyclic AMP + Diphosphate (R00089, EC 4.6.1.1). Catalysed by adenylate cyclase: LDL79_01965; adenylate cyclase, class 2: LDL79_14765.
dATP <=> dADP. dATP + Pyruvate <=> dADP + Phosphoenolpyruvate (R01138, EC 2.7.1.40). Catalysed by pyruvate kinase: pyk.
dADP <=> dAMP. ATP + dAMP <=> ADP + dADP (R01547, EC 2.7.4.3). Catalysed by adenylate kinase: LDL79_11220.
dAMP <=> Deoxyadenosine. dAMP + H2O <=> Deoxyadenosine + Orthophosphate (R02088, EC 3.1.3.5). Catalysed by 5'-nucleotidase: LDL79_17135; 5'-nucleotidase: LDL79_04980; 5'/3'-nucleotidase: surE.
Deoxyadenosine <=> Adenine. Deoxyadenosine + Orthophosphate <=> Adenine + 2-Deoxy-D-ribose 1-phosphate (R02557, EC 2.4.2.1). Catalysed by purine-nucleoside phosphorylase: LDL79_05005.
dAMP <=> Deoxyadenosine. ATP + Deoxyadenosine <=> ADP + dAMP (R02089, EC 2.7.1.76). Catalysed by deoxyadenosine/deoxycytidine kinase: LDL79_09315.
L-Methionine <=> L-Methionine S-oxide. L-Methionine + Thioredoxin disulfide + H2O <=> L-Methionine S-oxide + Thioredoxin (R02025, EC 1.8.4.14). Catalysed by L-methionine (R)-S-oxide reductase: LDL79_10770.
Cob(I)yrinate a,c diamide <=> Adenosyl cobyrinate a,c diamide. Cob(I)yrinate a,c diamide + ATP <=> Adenosyl cobyrinate a,c diamide + Triphosphate (R05220, EC 2.5.1.17). Catalysed by cob(I)alamin adenosyltransferase: LDL79_02975.
1-(5'-Phosphoribosyl)-5-amino-4-imidazolecarboxamide <=> 5-Amino-4-imidazolecarboxyamide. 1-(5'-Phosphoribosyl)-5-amino-4-imidazolecarboxamide + Diphosphate <=> 5-Amino-4-imidazolecarboxyamide + 5-Phospho-alpha-D-ribose 1-diphosphate (R04378, EC 2.4.2.7). Catalysed by adenine phosphoribosyltransferase: LDL79_11785.
Hypoxanthine <=> Deoxyinosine. Deoxyinosine + Orthophosphate <=> Hypoxanthine + 2-Deoxy-D-ribose 1-phosphate (R02748, EC 2.4.2.1). Catalysed by purine-nucleoside phosphorylase: LDL79_05005.
Dimethylallyl diphosphate <=> tRNA containing 6-isopentenyladenosine. Dimethylallyl diphosphate + tRNA adenine <=> Diphosphate + tRNA containing 6-isopentenyladenosine (R01122, EC 2.5.1.75). Catalysed by tRNA dimethylallyltransferase: miaA (LDL79_17060).
3-Methyl-2-oxobutanoic acid <=> [Dihydrolipoyllysine-residue (2-methylpropanoyl)transferase] S-(2-methylpropanoyl)dihydrolipoyllysine. 3-Methyl-2-oxobutanoic acid + Enzyme N6-(lipoyl)lysine <=> [Dihydrolipoyllysine-residue (2-methylpropanoyl)transferase] S-(2-methylpropanoyl)dihydrolipoyllysine + CO2 (R01701, EC 1.2.4.4). Catalysed by 2-oxoisovalerate dehydrogenase E1 component: LDL79_01625.
2-Oxobutanoate <=> 2-(alpha-Hydroxypropyl)thiamine diphosphate. 2-Oxobutanoate + Thiamin diphosphate <=> 2-(alpha-Hydroxypropyl)thiamine diphosphate + CO2 (R10996, EC 1.2.4.4). Catalysed by 2-oxoisovalerate dehydrogenase E1 component: LDL79_01625.
2-(alpha-Hydroxypropyl)thiamine diphosphate <=> Enzyme N6-(S-propyldihydrolipoyl)lysine. 2-(alpha-Hydroxypropyl)thiamine diphosphate + Enzyme N6-(lipoyl)lysine <=> Enzyme N6-(S-propyldihydrolipoyl)lysine + Thiamin diphosphate (R10997, EC 1.2.4.4). Catalysed by 2-oxoisovalerate dehydrogenase E1 component: LDL79_01625.
(S)-3-Methyl-2-oxopentanoic acid <=> [Dihydrolipoyllysine-residue (2-methylpropanoyl)transferase] S-(2-methylbutanoyl)dihydrolipoyllysine. (S)-3-Methyl-2-oxopentanoic acid + Enzyme N6-(lipoyl)lysine <=> [Dihydrolipoyllysine-residue (2-methylpropanoyl)transferase] S-(2-methylbutanoyl)dihydrolipoyllysine + CO2 (R04225, EC 1.2.4.4). Catalysed by 2-oxoisovalerate dehydrogenase E1 component: LDL79_01625.
alpha-D-Glucose <=> D-Fructose (R00878, EC 5.3.1.5). Catalysed by xylose isomerase: xylA (LDL79_01550).
D-Fructose <=> D-Fructose 6-phosphate. ATP + D-Fructose <=> ADP + D-Fructose 6-phosphate (R00760, EC 2.7.1.4). Catalysed by fructokinase: LDL79_10130.
D-Fructose 1-phosphate <=> Glycerone phosphate. D-Fructose 1-phosphate <=> Glycerone phosphate + D-Glyceraldehyde (R02568, EC 4.1.2.13). Catalysed by fructose-bisphosphate aldolase, class II: fbaA.
alpha-D-Glucose <=> beta-D-Glucose (R01602, EC 5.1.3.3). Catalysed by aldose 1-epimerase: LDL79_04990, LDL79_08795, LDL79_13960.
beta-D-Glucose <=> beta-D-Glucose 6-phosphate. ATP + beta-D-Glucose <=> ADP + beta-D-Glucose 6-phosphate (R01600, EC 2.7.1.2). Catalysed by glucokinase: LDL79_02415.
beta-D-Glucose <=> beta-D-Glucose 6-phosphate. Polyphosphate + beta-D-Glucose <=> Polyphosphate + beta-D-Glucose 6-phosphate (R02187, EC 2.7.1.63). Catalysed by polyphosphate glucokinase: LDL79_11580.
alpha-D-Glucose <=> Dextrin. Dextrin + H2O <=> D-Glucose + Dextrin (R01791, EC 3.2.1.10, 3.2.1.3). Catalysed by oligo-1,6-glucosidase: LDL79_03395; glucan 1,4-alpha-glucosidase: LDL79_16710.
CTP <=> CMP. CTP + H2O <=> CMP + Diphosphate (R00515, EC 3.6.1.-). Catalysed by nucleoside triphosphate pyrophosphatase: LDL79_01320.
CMP <=> Cytidine. CMP + H2O <=> Cytidine + Orthophosphate (R00511, EC 3.1.3.5). Catalysed by 5'-nucleotidase: LDL79_17135; 5'-nucleotidase: LDL79_04980; 5'/3'-nucleotidase: surE.
Cytidine <=> Uridine. Cytidine + H2O <=> Uridine + Ammonia (R01878, EC 3.5.4.5). Catalysed by cytidine deaminase: cdd (LDL79_11110).
CMP <=> Cytidine. ATP + Cytidine <=> ADP + CMP (R00513, EC 2.7.1.48). Catalysed by uridine kinase: udk (LDL79_16725).
CMP <=> Cytidine. UTP + Cytidine <=> UDP + CMP (R00516). Catalysed by uridine kinase: udk.
CMP <=> Cytidine. GTP + Cytidine <=> GDP + CMP (R00517, EC 2.7.1.48). Catalysed by uridine kinase: udk.
CMP <=> Cytidine. dATP + Cytidine <=> dADP + CMP (R01548). Catalysed by uridine kinase: udk.
CMP <=> Cytidine. dGTP + Cytidine <=> dGDP + CMP (R02091). Catalysed by uridine kinase: udk.
CMP <=> Cytidine. dCTP + Cytidine <=> dCDP + CMP (R02371). Catalysed by uridine kinase: udk.
CMP <=> Cytidine. dUTP + Cytidine <=> dUDP + CMP (R02372). Catalysed by uridine kinase: udk.
CDP <=> CMP. ATP + CMP <=> ADP + CDP (R00512, EC 2.7.4.25). Catalysed by CMP/dCMP kinase: cmk (LDL79_00710).
dUMP <=> dCMP. dCMP + H2O <=> dUMP + Ammonia (R01663, EC 3.5.4.12). Catalysed by dCMP deaminase: LDL79_05770.
L-Serine <=> Dehydroalanine. L-Serine <=> Dehydroalanine + H2O (R00590, EC 4.3.1.17). Catalysed by L-serine dehydratase: LDL79_14520.
L-Serine <=> L-Cysteine. L-Serine + Hydrogen sulfide <=> L-Cysteine + H2O (R00891, EC 4.2.1.22). Catalysed by cystathionine beta-synthase: LDL79_03265, LDL79_13670.
L-Serine <=> 5,10-Methylenetetrahydromethanopterin. L-Serine + 5,6,7,8-Tetrahydromethanopterin <=> 5,10-Methylenetetrahydromethanopterin + Glycine + H2O (R09099, EC 2.1.2.1). Catalysed by glycine hydroxymethyltransferase: LDL79_13575.
Chitobiose <=> N-Acetyl-D-glucosamine. Chitobiose + H2O <=> 2 N-Acetyl-D-glucosamine (R00022, EC 3.2.1.52). Catalysed by hexosaminidase: LDL79_10040, LDL79_10255.
Uroporphyrinogen I <=> Coproporphyrinogen I. Uroporphyrinogen I <=> Coproporphyrinogen I + 4 CO2 (R04972, EC 4.1.1.37). Catalysed by uroporphyrinogen decarboxylase: hemE.
Protoporphyrin <=> Magnesium protoporphyrin. ATP + Protoporphyrin + Magnesium cation + H2O <=> ADP + Orthophosphate + Magnesium protoporphyrin + 2 H+ (R03877, EC 6.6.1.1). Catalysed by magnesium chelatase subunit I: LDL79_00340.
Heme <=> Heme O. Heme + H2O + trans,trans-Farnesyl diphosphate <=> Heme O + Diphosphate (R07411, EC 2.5.1.141). Catalysed by heme o synthase: cyoE (LDL79_05270).
Heme O <=> Heme A. Heme O + H2O + 2 Acceptor <=> Heme A + 2 Reduced acceptor (R07412, EC 1.17.99.9). Catalysed by heme a synthase: LDL79_14030.
Hydroxyproline <=> L-1-Pyrroline-3-hydroxy-5-carboxylate. Hydroxyproline + NAD+ <=> L-1-Pyrroline-3-hydroxy-5-carboxylate + NADH + H+ (R03291, EC 1.5.1.2). Catalysed by pyrroline-5-carboxylate reductase: proC.
Hydroxyproline <=> L-1-Pyrroline-3-hydroxy-5-carboxylate. Hydroxyproline + NADP+ <=> L-1-Pyrroline-3-hydroxy-5-carboxylate + NADPH + H+ (R03293, EC 1.5.1.2). Catalysed by pyrroline-5-carboxylate reductase: proC.
UMP <=> UTP. UTP + H2O <=> UMP + Diphosphate (R00662, EC 3.6.1.-). Catalysed by nucleoside triphosphate pyrophosphatase: LDL79_01320.
UMP <=> Uridine. UMP + H2O <=> Uridine + Orthophosphate (R00963, EC 3.1.3.5). Catalysed by 5'-nucleotidase: LDL79_17135; 5'-nucleotidase: LDL79_04980; 5'/3'-nucleotidase: surE.
UMP <=> Uracil. UMP + Diphosphate <=> Uracil + 5-Phospho-alpha-D-ribose 1-diphosphate (R00966, EC 2.4.2.9). Catalysed by pyrimidine operon attenuation protein / uracil phosphoribosyltransferase: LDL79_12435, pyrR (LDL79_14630).
UMP <=> Uridine. UTP + Uridine <=> UDP + UMP (R00967). Catalysed by uridine kinase: udk.
UMP <=> Uridine. GTP + Uridine <=> GDP + UMP (R00968, EC 2.7.1.48). Catalysed by uridine kinase: udk.
UMP <=> Uridine. ITP + Uridine <=> IDP + UMP (R00970). Catalysed by uridine kinase: udk.
UMP <=> Uridine. dGTP + Uridine <=> dGDP + UMP (R01880). Catalysed by uridine kinase: udk.
UMP <=> Uridine. dTTP + Uridine <=> dTDP + UMP (R02097). Catalysed by uridine kinase: udk.
UMP <=> Uridine. dCTP + Uridine <=> dCDP + UMP (R02327). Catalysed by uridine kinase: udk.
UMP <=> Uridine. dUTP + Uridine <=> dUDP + UMP (R02332). Catalysed by uridine kinase: udk.
Thiamin diphosphate <=> Thiamin monophosphate. Thiamin diphosphate + H2O <=> Thiamin monophosphate + Orthophosphate (R00615, EC 3.6.1.-). Catalysed by ribosome biogenesis GTPase / thiamine phosphate phosphatase: rsgA.
Thiamin diphosphate <=> Thiamin triphosphate. Thiamin diphosphate + ADP <=> Thiamin triphosphate + AMP (R11319, EC 2.7.4.3). Catalysed by adenylate kinase: LDL79_11220.
Menaquinone <=> Menaquinol. Menaquinone + H+ + NADH <=> Menaquinol + NAD+ (R02964, EC 1.6.5.2). Catalysed by NAD(P)H dehydrogenase (quinone): LDL79_00440.
2-Polyprenyl-6-methoxy-1,4-benzoquinone <=> 2-Polyprenyl-3-methyl-6-methoxy-1,4-benzoquinone. 2-Polyprenyl-6-methoxy-1,4-benzoquinone + S-Adenosyl-L-methionine <=> 2-Polyprenyl-3-methyl-6-methoxy-1,4-benzoquinone + S-Adenosyl-L-homocysteine (R08774). Catalysed by demethylmenaquinone methyltransferase / 2-methoxy-6-polyprenyl-1,4-benzoquinol methylase: ubiE.
Links Ubiquinol and Ubiquinone. 2 Ubiquinol + Oxygen + 4 H+ <=> 2 Ubiquinone + 2 H2O + 4 H+ (R11325, EC 7.1.1.7). Catalysed by cytochrome bd ubiquinol oxidase subunit I: LDL79_15425; cytochrome bd ubiquinol oxidase subunit II: cydB (LDL79_15420).
meso-2,6-Diaminoheptanedioate <=> UDP-N-acetylmuramoyl-L-alanyl-gamma-D-glutamyl-meso-2,6-diaminopimelate. ATP + UDP-N-acetylmuramoyl-L-alanyl-D-glutamate + meso-2,6-Diaminoheptanedioate <=> ADP + Orthophosphate + UDP-N-acetylmuramoyl-L-alanyl-gamma-D-glutamyl-meso-2,6-diaminopimelate (R02788, EC 6.3.2.13). Catalysed by UDP-N-acetylmuramoyl-L-alanyl-D-glutamate--2,6-diaminopimelate ligase: LDL79_04720.
UDP-N-acetylmuramoyl-L-alanyl-gamma-D-glutamyl-meso-2,6-diaminopimelate <=> UDP-N-acetylmuramoyl-L-alanyl-D-glutamyl-6-carboxy-L-lysyl-D-alanyl-D-alanine. ATP + UDP-N-acetylmuramoyl-L-alanyl-gamma-D-glutamyl-meso-2,6-diaminopimelate + D-Alanyl-D-alanine <=> ADP + Orthophosphate + UDP-N-acetylmuramoyl-L-alanyl-D-glutamyl-6-carboxy-L-lysyl-D-alanyl-D-alanine (R04617, EC 6.3.2.10). Catalysed by UDP-N-acetylmuramoyl-tripeptide--D-alanyl-D-alanine ligase: murF (LDL79_11090).
UDP-N-acetylmuramoyl-L-alanyl-D-glutamyl-6-carboxy-L-lysyl-D-alanyl-D-alanine <=> Undecaprenyl-diphospho-N-acetylmuramoyl-L-alanyl-D-glutamyl-meso-2,6-diaminopimeloyl-D-alanyl-D-alanine. UDP-N-acetylmuramoyl-L-alanyl-D-glutamyl-6-carboxy-L-lysyl-D-alanyl-D-alanine + di-trans,poly-cis-Undecaprenyl phosphate <=> UMP + Undecaprenyl-diphospho-N-acetylmuramoyl-L-alanyl-D-glutamyl-meso-2,6-diaminopimeloyl-D-alanyl-D-alanine (R05630, EC 2.7.8.13). Catalysed by phospho-N-acetylmuramoyl-pentapeptide-transferase: mraY (LDL79_04715).
Undecaprenyl-diphospho-N-acetylmuramoyl-L-alanyl-D-glutamyl-meso-2,6-diaminopimeloyl-D-alanyl-D-alanine <=> Undecaprenyl-diphospho-N-acetylmuramoyl-(N-acetylglucosamine)-L-alanyl-D-glutamyl-meso-2,6-diaminopimeloyl-D-alanyl-D-alanine. Undecaprenyl-diphospho-N-acetylmuramoyl-L-alanyl-D-glutamyl-meso-2,6-diaminopimeloyl-D-alanyl-D-alanine + UDP-N-acetyl-alpha-D-glucosamine <=> Undecaprenyl-diphospho-N-acetylmuramoyl-(N-acetylglucosamine)-L-alanyl-D-glutamyl-meso-2,6-diaminopimeloyl-D-alanyl-D-alanine + UDP (R05032, EC 2.4.1.227). Catalysed by UDP-N-acetylglucosamine--N-acetylmuramyl-(pentapeptide) pyrophosphoryl-undecaprenol N-acetylglucosamine transferase: murG (LDL79_04700).
Sucrose <=> D-Glucose + D-Fructose. Sucrose + H2O <=> D-Fructose + D-Glucose (R00801, EC 3.2.1.10, 3.2.1.20). Catalysed by oligo-1,6-glucosidase: LDL79_03395; alpha-glucosidase: LDL79_00755, LDL79_06055.
alpha,alpha-Trehalose <=> D-Glucose. alpha,alpha-Trehalose + H2O <=> 2 D-Glucose (R00010, EC 3.2.1.28). Catalysed by alpha,alpha-trehalase: treF (LDL79_07785).
UDP-glucose <=> alpha,alpha'-Trehalose 6-phosphate. UDP-glucose + alpha-D-Glucose 6-phosphate <=> UDP + alpha,alpha'-Trehalose 6-phosphate (R02737, EC 2.4.1.15). Catalysed by trehalose 6-phosphate synthase/phosphatase: LDL79_13980.
alpha,alpha'-Trehalose 6-phosphate <=> alpha,alpha-Trehalose. alpha,alpha'-Trehalose 6-phosphate + H2O <=> alpha,alpha-Trehalose + Orthophosphate (R02778, EC 3.1.3.12). Catalysed by trehalose 6-phosphate synthase/phosphatase: LDL79_13980.
Cellobiose <=> D-Glucose. Cellobiose + H2O <=> 2 D-Glucose (R00306, EC 3.2.1.21). Catalysed by beta-glucosidase: bglX, LDL79_10060, LDL79_16085.
Cellodextrin <=> Cellobiose. Cellodextrin + (n-2) H2O <=> (n-2) D-Glucose + Cellobiose (R02887, EC 3.2.1.21). Catalysed by beta-glucosidase: bglX, LDL79_10060, LDL79_16085.
beta-D-Glucoside <=> D-Glucose. beta-D-Glucoside + H2O <=> D-Glucose + ROH (R03527, EC 3.2.1.21). Catalysed by beta-glucosidase: bglX, LDL79_10060, LDL79_16085.
L-Arabinose <=> L-Ribulose (R01761, EC 5.3.1.4). Catalysed by L-arabinose isomerase: araA (LDL79_13955).
(Indol-3-yl)acetamide <=> Indole-3-acetate. (Indol-3-yl)acetamide + H2O <=> Indole-3-acetate + Ammonia (R03096, EC 3.5.1.4). Catalysed by amidase: LDL79_13820.
L-Formylkynurenine <=> Formylanthranilate. L-Formylkynurenine + H2O <=> Formylanthranilate + L-Alanine (R03936, EC 3.7.1.3). Catalysed by kynureninase: kynU.
Anthranilate <=> L-Kynurenine. L-Kynurenine + H2O <=> Anthranilate + L-Alanine (R00987, EC 3.7.1.3). Catalysed by kynureninase: kynU.
3-Hydroxyanthranilate <=> Cinnavalininate. 2 3-Hydroxyanthranilate + 4 Oxygen <=> Cinnavalininate + 2 Superoxide + 2 Hydrogen peroxide + 2 H+ (R02670, EC 1.11.1.21, 1.11.1.6). Catalysed by catalase: LDL79_01115, LDL79_05700; catalase-peroxidase: katG.
Nicotinate D-ribonucleotide <=> Nicotinate. Nicotinate D-ribonucleotide + Diphosphate + ADP + Orthophosphate <=> Nicotinate + 5-Phospho-alpha-D-ribose 1-diphosphate + ATP + H2O + H+ (R01724, EC 6.3.4.21). Catalysed by nicotinate phosphoribosyltransferase: LDL79_03020.
Nicotinate <=> Nicotinamide. Nicotinamide + H2O <=> Nicotinate + Ammonia (R01268, EC 3.5.1.19). Catalysed by nicotinamidase/pyrazinamidase: pncA (LDL79_03030).
Nicotinate D-ribonucleotide <=> Nicotinate D-ribonucleoside. Nicotinate D-ribonucleotide + H2O <=> Nicotinate D-ribonucleoside + Orthophosphate (R03346, EC 3.1.3.5). Catalysed by 5'-nucleotidase: LDL79_17135; 5'-nucleotidase: LDL79_04980; 5'/3'-nucleotidase: surE.
Nicotinate D-ribonucleoside <=> Nicotinate. Nicotinate D-ribonucleoside + Orthophosphate <=> Nicotinate + alpha-D-Ribose 1-phosphate + H+ (R02295, EC 2.4.2.1). Catalysed by purine-nucleoside phosphorylase: LDL79_05005.
NAD+ <=> NADP+. ATP + NAD+ <=> ADP + NADP+ (R00104, EC 2.7.1.23). Catalysed by NAD+ kinase: LDL79_05145.
NAD+ <=> Nicotinamide. NAD+ + Histone N6-acetyl-L-lysine + H2O <=> Nicotinamide + Histone-L-lysine + O-Acetyl-ADP-ribose + H+ (R10633, EC 2.3.1.286). Catalysed by NAD-dependent protein deacetylase/lipoamidase: LDL79_00485.
NAD+ <=> Nicotinamide. NAD+ + Protein N6-acetyl-L-lysine + H2O <=> Nicotinamide + Protein lysine + O-Acetyl-ADP-ribose + H+ (R10634, EC 2.3.1.286). Catalysed by NAD-dependent protein deacetylase/lipoamidase: LDL79_00485.
dGDP <=> dGTP. dGTP + Pyruvate <=> dGDP + Phosphoenolpyruvate (R01858, EC 2.7.1.40). Catalysed by pyruvate kinase: pyk.
dGDP <=> dGMP. ATP + dGMP <=> ADP + dGDP (R02090, EC 2.7.4.8). Catalysed by guanylate kinase: gmk.
dCDP <=> dCMP. ATP + dCMP <=> ADP + dCDP (R01665, EC 2.7.4.25). Catalysed by CMP/dCMP kinase: cmk.
Links Enzyme N6-(lipoyl)lysine + 4-Methyl-2-oxopentanoate and [Dihydrolipoyllysine-residue (2-methylpropanoyl)transferase] S-(3-methylbutanoyl)dihydrolipoyllysine. 4-Methyl-2-oxopentanoate + Enzyme N6-(lipoyl)lysine <=> [Dihydrolipoyllysine-residue (2-methylpropanoyl)transferase] S-(3-methylbutanoyl)dihydrolipoyllysine + CO2 (R01702, EC 1.2.4.4). Catalysed by 2-oxoisovalerate dehydrogenase E1 component: LDL79_01625.
L-Alanine <=> Pyruvate. L-Alanine + NAD+ + H2O <=> Pyruvate + Ammonia + NADH + H+ (R00396, EC 1.4.1.1). Catalysed by alanine dehydrogenase: LDL79_16320.
4-Guanidinobutanamide <=> 4-Guanidinobutanoate. 4-Guanidinobutanamide + H2O <=> 4-Guanidinobutanoate + Ammonia (R03180, EC 3.5.1.4). Catalysed by amidase: LDL79_13820.
Indole <=> L-Tryptophan. L-Serine + Indole <=> L-Tryptophan + H2O (R00674, EC 4.2.1.20). Catalysed by tryptophan synthase alpha chain: trpA; tryptophan synthase beta chain: trpB.
Pyridoxal phosphate <=> Pyridoxamine phosphate. Pyridoxamine phosphate + H2O + Oxygen <=> Pyridoxal phosphate + Ammonia + Hydrogen peroxide (R00277, EC 1.4.3.5). Catalysed by pyridoxamine 5'-phosphate oxidase: pdxH.
D-Glucono-1,5-lactone <=> beta-D-Glucose. beta-D-Glucose + NAD+ <=> D-Glucono-1,5-lactone + NADH + H+ (R01520, EC 1.1.1.47). Catalysed by glucose 1-dehydrogenase: LDL79_04900.
D-Glucono-1,5-lactone <=> beta-D-Glucose. beta-D-Glucose + NADP+ <=> D-Glucono-1,5-lactone + NADPH + H+ (R01521, EC 1.1.1.47). Catalysed by glucose 1-dehydrogenase: LDL79_04900.
D-Gluconic acid <=> 6-Phospho-D-gluconate. ATP + D-Gluconic acid <=> ADP + 6-Phospho-D-gluconate (R01737, EC 2.7.1.12). Catalysed by gluconokinase: LDL79_15245.
2-Dehydro-3-deoxy-D-gluconate <=> (4S)-4,6-Dihydroxy-2,5-dioxohexanoate. 2-Dehydro-3-deoxy-D-gluconate + NAD+ <=> (4S)-4,6-Dihydroxy-2,5-dioxohexanoate + NADH + H+ (R01542, EC 1.1.1.127). Catalysed by 2-dehydro-3-deoxy-D-gluconate 5-dehydrogenase: LDL79_12025.
Thiamine <=> 5-(2-Hydroxyethyl)-4-methylthiazole + 4-Amino-5-hydroxymethyl-2-methylpyrimidine. Thiamine + H2O <=> 4-Amino-5-hydroxymethyl-2-methylpyrimidine + 5-(2-Hydroxyethyl)-4-methylthiazole + H+ (R02133, EC 3.5.99.2). Catalysed by thiaminase (transcriptional activator TenA): tenA (LDL79_11805).
4-Amino-5-aminomethyl-2-methylpyrimidine <=> 4-Amino-5-hydroxymethyl-2-methylpyrimidine. 4-Amino-5-aminomethyl-2-methylpyrimidine + H2O <=> 4-Amino-5-hydroxymethyl-2-methylpyrimidine + Ammonia (R09993, EC 3.5.99.2). Catalysed by thiaminase (transcriptional activator TenA): tenA.
